Lactobacillus fermentum strain SNUV175 (Tjmoutinho/Lactobacillus): Valine, leucine and isoleucine degradation
Organism: Limosilactobacillus fermentum
6 reactions and 4 genes.
The model file names no subsystems; reactions are grouped by the subsystem or pathway that their identifiers have in BiGG, VMH, KEGG or MetaCyc, so a group may be only a fragment of its pathway.

reaction | equation | compartment | EC | gene rule | PMID
(2S,3S)-3-hydroxy-2-methylbutanoyl-CoA:NAD+ oxidoreductase | NAD + 2-methyl-3-hydroxy-butyryl-CoA <-> NADH + H+ + 2-Methylacetoacetyl-CoA | cytosol | 1.1.1.178, 1.1.1.35 | 1613_._127_._peg_._2073 or 1613_._127_._peg_._2073 | -
acetyl-CoA:propanoyl-CoA 2-C-acetyltransferase | Acetyl-CoA + Propionyl-CoA <-> CoA + 2-Methylacetoacetyl-CoA | cytosol | 2.3.1.16, 2.3.1.9 | 1613_._127_._peg_._2083 | -
L-Isoleucine:2-oxoglutarate aminotransferase | 2-Oxoglutarate + L-Isoleucine <-> L-Glutamate + 3MOP | cytosol | 2.6.1.42 | 1613_._127_._peg_._2186 or 1613_._127_._peg_._690 | -
L-Valine:2-oxoglutarate aminotransferase | 2-Oxoglutarate + L-Valine <-> L-Glutamate + 3-Methyl-2-oxobutanoate | cytosol | 2.6.1.42, 2.6.1.6 | 1613_._127_._peg_._2186 or 1613_._127_._peg_._690 | -
L-Leucine:2-oxoglutarate aminotransferase | 2-Oxoglutarate + L-Leucine <-> L-Glutamate + 4MOP | cytosol | 2.6.1.42, 2.6.1.6, 2.6.1.67 | 1613_._127_._peg_._2186 or 1613_._127_._peg_._690 | -
(2S,3S)-3-Hydroxy-2-methylbutanoyl-CoA hydro-liase | 2-methyl-3-hydroxy-butyryl-CoA -> H2O + Tiglyl-CoA | cytosol | 4.2.1.17 | - | -

Genes: 1613_._127_._peg_._2073, 1613_._127_._peg_._2186, 1613_._127_._peg_._690, 1613_._127_._peg_._2083